One subsystem of E. coli iJR904 (bioasp/meneco-pp), a genome-scale metabolic model of an organism or community that the file does not name: 5 reactions.
The model file names no subsystems; reactions are grouped by the subsystem or pathway that their identifiers have in BiGG, VMH, KEGG or MetaCyc, so a group may be only a fragment of its pathway.

1. Formyltetrahydrofolate deformylase, EC 3.5.1.10
   10-Formyltetrahydrofolate + H2O → H+ + 5,6,7,8-Tetrahydrofolate + Formate  (cytosol)

2. Glycine Cleavage System, EC 1.4.4.2, 1.8.1.4, 2.1.2.10
   Glycine + NAD+ + 5,6,7,8-Tetrahydrofolate → CO2 + 5,10-Methylenetetrahydrofolate + Ammonium + NADH  (cytosol)

3. Methylenetetrahydrofolate dehydrogenase (NADP), EC 1.5.1.5
   5,10-Methylenetetrahydrofolate + NADP+ ⇌ 5,10-Methenyltetrahydrofolate + H+ + NADPH  (cytosol)

4. 5,10-methylenetetrahydrofolate reductase (NADH), EC 1.5.1.20
   H+ + 5,10-Methylenetetrahydrofolate + NADH → NAD+ + 5-Methyltetrahydrofolate  (cytosol)

5. Glycolaldehyde dehydrogenase, EC 1.2.1.21
   Glycolaldehyde + H2O + NAD+ → 2 H+ + Glycolate C2H3O3 + NADH  (cytosol)

Subsystem: Folate Metabolism